Reactions with no subsystem in an organism or community that the file does not name (part 73 of 115)
Subsystem of modelKMX_Insulin (edkerk/pcSecYeastSpecies), a genome-scale metabolic model of an organism or community that the file does not name. It holds 17127 reactions and 738 genes.

14484. KLMA_70404 Misfolding (KLMA_70404_degradation_misfolding_c)
   KLMA 70404 misfolding -> KLMA 70404 subunit  (cytoplasm)

14485. r_KLMA_70404_subunit_degradation
   412 ATP + 412 H2O + KLMA 70404 subunit -> 412 H+ + 412 ADP + 412 phosphate + 18 L-glycine + 22 L-serine + 25 L-glutamate + 19 L-glutamine + 16 L-aspartate + 17 L-alanine + 12 L-asparagine + 20 L-arginine + 15 L-threonine + 6 L-cysteine + 8 L-tryptophan + 6 L-methionine + 33 L-leucine + 17 L-valine + 15 L-isoleucine + 8 L-lysine + 15 L-proline + 15 L-histidine + 16 L-phenylalanine + 15 L-tyrosine  (cytoplasm)

14486. KLMA_70427 signal peptide recognition (KLMA_70427_co_translation_TC_sec_SRPC_complex)
   KLMA 70427 peptide -> KLMA 70427 translocate 1  (cytoplasm)

14487. KLMA_70427 signal peptide recognition (KLMA_70427_co_translation_TC_sec_SRC_complex)
   KLMA 70427 translocate 1 -> KLMA 70427 translocate 2  (cytoplasm)

14488. Biding of KLMA_70427-SRPC-SRC to the translocator SEC61C SRCPC and SRC dissociation (KLMA_70427_co_translation_TC_sec_SEC61C_complex)
   2 H2O + 2 GTP + KLMA 70427 translocate 2 -> H+ + 2 phosphate + 2 GDP + KLMA 70427 translocate 3  (cytoplasm)

14489. Biding of KLMA_70427-SRPC-SRC to the translocator SEC61C alternative SRCPC and SRC dissociation (KLMA_70427_co_translation_TC_sec_SSH1C_complex)
   2 H2O + 2 GTP + KLMA 70427 translocate 2 -> H+ + 2 phosphate + 2 GDP + KLMA 70427 translocate 3  (cytoplasm)

14490. KLMA_70436_Post_translation_PSTA_sec_RAC_complex
   KLMA 70436 peptide -> KLMA 70436 translocate 1  (cytoplasm)

14491. KLMA_70436_Post_translation_PSTA_sec_Ssa1_Ydj1_Snl1_complex
   ATP + H2O + KLMA 70436 translocate 1 -> H+ + ADP + phosphate + KLMA 70436 translocate 2  (cytoplasm)

14492. KLMA_70436_Post_translation_PSTA_sec_SEC61SEC63C_complex
   KLMA 70436 translocate 2 -> KLMA 70436 translocate 3  (cytoplasm)

14493. KLMA_70455_Post_translation_PSTA_sec_RAC_complex
   KLMA 70455 peptide -> KLMA 70455 translocate 1  (cytoplasm)

14494. KLMA_70455_Post_translation_PSTA_sec_Ssa1_Ydj1_Snl1_complex
   ATP + H2O + KLMA 70455 translocate 1 -> H+ + ADP + phosphate + KLMA 70455 translocate 2  (cytoplasm)

14495. KLMA_70455_Post_translation_PSTA_sec_SEC61SEC63C_complex
   KLMA 70455 translocate 2 -> KLMA 70455 translocate 3  (cytoplasm)

14496. KLMA_70456 signal peptide recognition (KLMA_70456_co_translation_TC_sec_SRPC_complex)
   KLMA 70456 peptide -> KLMA 70456 translocate 1  (cytoplasm)

14497. KLMA_70456 signal peptide recognition (KLMA_70456_co_translation_TC_sec_SRC_complex)
   KLMA 70456 translocate 1 -> KLMA 70456 translocate 2  (cytoplasm)

14498. Biding of KLMA_70456-SRPC-SRC to the translocator SEC61C SRCPC and SRC dissociation (KLMA_70456_co_translation_TC_sec_SEC61C_complex)
   2 H2O + 2 GTP + KLMA 70456 translocate 2 -> H+ + 2 phosphate + 2 GDP + KLMA 70456 translocate 3  (cytoplasm)

14499. Biding of KLMA_70456-SRPC-SRC to the translocator SEC61C alternative SRCPC and SRC dissociation (KLMA_70456_co_translation_TC_sec_SSH1C_complex)
   2 H2O + 2 GTP + KLMA 70456 translocate 2 -> H+ + 2 phosphate + 2 GDP + KLMA 70456 translocate 3  (cytoplasm)

14500. KLMA_70459 signal peptide recognition (KLMA_70459_co_translation_TC_sec_SRPC_complex)
   KLMA 70459 peptide -> KLMA 70459 translocate 1  (cytoplasm)

14501. KLMA_70459 signal peptide recognition (KLMA_70459_co_translation_TC_sec_SRC_complex)
   KLMA 70459 translocate 1 -> KLMA 70459 translocate 2  (cytoplasm)

14502. Biding of KLMA_70459-SRPC-SRC to the translocator SEC61C SRCPC and SRC dissociation (KLMA_70459_co_translation_TC_sec_SEC61C_complex)
   2 H2O + 2 GTP + KLMA 70459 translocate 2 -> H+ + 2 phosphate + 2 GDP + KLMA 70459 translocate 3  (cytoplasm)

14503. Biding of KLMA_70459-SRPC-SRC to the translocator SEC61C alternative SRCPC and SRC dissociation (KLMA_70459_co_translation_TC_sec_SSH1C_complex)
   2 H2O + 2 GTP + KLMA 70459 translocate 2 -> H+ + 2 phosphate + 2 GDP + KLMA 70459 translocate 3  (cytoplasm)

14504. KLMA_70462_Post_translation_PSTA_sec_RAC_complex
   KLMA 70462 peptide -> KLMA 70462 translocate 1  (cytoplasm)

14505. KLMA_70462_Post_translation_PSTA_sec_Ssa1_Ydj1_Snl1_complex
   ATP + H2O + KLMA 70462 translocate 1 -> H+ + ADP + phosphate + KLMA 70462 translocate 2  (cytoplasm)

14506. KLMA_70462_Post_translation_PSTA_sec_SEC61SEC63C_complex
   KLMA 70462 translocate 2 -> KLMA 70462 translocate 3  (cytoplasm)

14507. KLMA_80005 signal peptide recognition (KLMA_80005_co_translation_TC_sec_SRPC_complex)
   KLMA 80005 peptide -> KLMA 80005 translocate 1  (cytoplasm)

14508. KLMA_80005 signal peptide recognition (KLMA_80005_co_translation_TC_sec_SRC_complex)
   KLMA 80005 translocate 1 -> KLMA 80005 translocate 2  (cytoplasm)

14509. Biding of KLMA_80005-SRPC-SRC to the translocator SEC61C SRCPC and SRC dissociation (KLMA_80005_co_translation_TC_sec_SEC61C_complex)
   2 H2O + 2 GTP + KLMA 80005 translocate 2 -> H+ + 2 phosphate + 2 GDP + KLMA 80005 translocate 3  (cytoplasm)

14510. Biding of KLMA_80005-SRPC-SRC to the translocator SEC61C alternative SRCPC and SRC dissociation (KLMA_80005_co_translation_TC_sec_SSH1C_complex)
   2 H2O + 2 GTP + KLMA 80005 translocate 2 -> H+ + 2 phosphate + 2 GDP + KLMA 80005 translocate 3  (cytoplasm)

14511. KLMA_80006_Post_translation_PSTA_sec_RAC_complex
   KLMA 80006 peptide -> KLMA 80006 translocate 1  (cytoplasm)

14512. KLMA_80006_Post_translation_PSTA_sec_Ssa1_Ydj1_Snl1_complex
   ATP + H2O + KLMA 80006 translocate 1 -> H+ + ADP + phosphate + KLMA 80006 translocate 2  (cytoplasm)

14513. KLMA_80006_Post_translation_PSTA_sec_SEC61SEC63C_complex
   KLMA 80006 translocate 2 -> KLMA 80006 translocate 3  (cytoplasm)

14514. KLMA_80007_Post_translation_PSTA_sec_RAC_complex
   KLMA 80007 peptide -> KLMA 80007 translocate 1  (cytoplasm)

14515. KLMA_80007_Post_translation_PSTA_sec_Ssa1_Ydj1_Snl1_complex
   ATP + H2O + KLMA 80007 translocate 1 -> H+ + ADP + phosphate + KLMA 80007 translocate 2  (cytoplasm)

14516. KLMA_80007_Post_translation_PSTA_sec_SEC61SEC63C_complex
   KLMA 80007 translocate 2 -> KLMA 80007 translocate 3  (cytoplasm)

14517. KLMA_80015 signal peptide recognition (KLMA_80015_co_translation_TC_sec_SRPC_complex)
   KLMA 80015 peptide -> KLMA 80015 translocate 1  (cytoplasm)

14518. KLMA_80015 signal peptide recognition (KLMA_80015_co_translation_TC_sec_SRC_complex)
   KLMA 80015 translocate 1 -> KLMA 80015 translocate 2  (cytoplasm)

14519. Biding of KLMA_80015-SRPC-SRC to the translocator SEC61C SRCPC and SRC dissociation (KLMA_80015_co_translation_TC_sec_SEC61C_complex)
   2 H2O + 2 GTP + KLMA 80015 translocate 2 -> H+ + 2 phosphate + 2 GDP + KLMA 80015 translocate 3  (cytoplasm)

14520. Biding of KLMA_80015-SRPC-SRC to the translocator SEC61C alternative SRCPC and SRC dissociation (KLMA_80015_co_translation_TC_sec_SSH1C_complex)
   2 H2O + 2 GTP + KLMA 80015 translocate 2 -> H+ + 2 phosphate + 2 GDP + KLMA 80015 translocate 3  (cytoplasm)

14521. KLMA_80017 folding into c (KLMA_80017_folding_c)
   KLMA 80017 peptide -> KLMA 80017 folding  (cytoplasm)

14522. KLMA_80017 Misfolding (KLMA_80017_misfold_c)
   KLMA 80017 folding -> KLMA 80017 misfolding  (cytoplasm)

14523. KLMA_80017 Misfolding (KLMA_80017_degradation_misfolding_c)
   KLMA 80017 misfolding -> KLMA 80017 subunit  (cytoplasm)

14524. r_KLMA_80017_subunit_degradation
   1492 ATP + 1492 H2O + KLMA 80017 subunit -> 1492 H+ + 1492 ADP + 1492 phosphate + 74 L-glycine + 124 L-serine + 64 L-glutamate + 54 L-glutamine + 60 L-aspartate + 43 L-alanine + 63 L-asparagine + 74 L-arginine + 72 L-threonine + 19 L-cysteine + 10 L-tryptophan + 25 L-methionine + 89 L-leucine + 77 L-valine + 63 L-isoleucine + 73 L-lysine + 45 L-proline + 30 L-histidine + 51 L-phenylalanine + 39 L-tyrosine  (cytoplasm)

14525. KLMA_80018 folding into c (KLMA_80018_folding_c)
   KLMA 80018 peptide -> KLMA 80018 folding  (cytoplasm)

14526. KLMA_80018 Misfolding (KLMA_80018_misfold_c)
   KLMA 80018 folding -> KLMA 80018 misfolding  (cytoplasm)

14527. KLMA_80018 Misfolding (KLMA_80018_degradation_misfolding_c)
   KLMA 80018 misfolding -> KLMA 80018 subunit  (cytoplasm)

14528. r_KLMA_80018_subunit_degradation
   1203 ATP + 1203 H2O + KLMA 80018 subunit -> 1203 H+ + 1203 ADP + 1203 phosphate + 57 L-glycine + 103 L-serine + 50 L-glutamate + 39 L-glutamine + 50 L-aspartate + 30 L-alanine + 53 L-asparagine + 55 L-arginine + 53 L-threonine + 18 L-cysteine + 10 L-tryptophan + 23 L-methionine + 73 L-leucine + 60 L-valine + 58 L-isoleucine + 56 L-lysine + 32 L-proline + 24 L-histidine + 46 L-phenylalanine + 37 L-tyrosine  (cytoplasm)

14529. KLMA_80021_Post_translation_PSTA_sec_RAC_complex
   KLMA 80021 peptide -> KLMA 80021 translocate 1  (cytoplasm)

14530. KLMA_80021_Post_translation_PSTA_sec_Ssa1_Ydj1_Snl1_complex
   ATP + H2O + KLMA 80021 translocate 1 -> H+ + ADP + phosphate + KLMA 80021 translocate 2  (cytoplasm)

14531. KLMA_80021_Post_translation_PSTA_sec_SEC61SEC63C_complex
   KLMA 80021 translocate 2 -> KLMA 80021 translocate 3  (cytoplasm)

14532. KLMA_80026 folding into c (KLMA_80026_folding_c)
   KLMA 80026 peptide -> KLMA 80026 folding  (cytoplasm)

14533. KLMA_80026 Misfolding (KLMA_80026_misfold_c)
   KLMA 80026 folding -> KLMA 80026 misfolding  (cytoplasm)

14534. KLMA_80026 Misfolding (KLMA_80026_degradation_misfolding_c)
   KLMA 80026 misfolding -> KLMA 80026 subunit  (cytoplasm)

14535. r_KLMA_80026_subunit_degradation
   704 ATP + 704 H2O + KLMA 80026 subunit -> 704 H+ + 704 ADP + 704 phosphate + 28 L-glycine + 49 L-serine + 33 L-glutamate + 33 L-glutamine + 29 L-aspartate + 51 L-alanine + 21 L-asparagine + 14 L-arginine + 34 L-threonine + 8 L-cysteine + 4 L-tryptophan + 8 L-methionine + 61 L-leucine + 40 L-valine + 25 L-isoleucine + 30 L-lysine + 20 L-proline + 15 L-histidine + 21 L-phenylalanine + 19 L-tyrosine  (cytoplasm)

14536. KLMA_80037 signal peptide recognition (KLMA_80037_co_translation_TC_sec_SRPC_complex)
   KLMA 80037 peptide -> KLMA 80037 translocate 1  (cytoplasm)

14537. KLMA_80037 signal peptide recognition (KLMA_80037_co_translation_TC_sec_SRC_complex)
   KLMA 80037 translocate 1 -> KLMA 80037 translocate 2  (cytoplasm)

14538. Biding of KLMA_80037-SRPC-SRC to the translocator SEC61C SRCPC and SRC dissociation (KLMA_80037_co_translation_TC_sec_SEC61C_complex)
   2 H2O + 2 GTP + KLMA 80037 translocate 2 -> H+ + 2 phosphate + 2 GDP + KLMA 80037 translocate 3  (cytoplasm)

14539. Biding of KLMA_80037-SRPC-SRC to the translocator SEC61C alternative SRCPC and SRC dissociation (KLMA_80037_co_translation_TC_sec_SSH1C_complex)
   2 H2O + 2 GTP + KLMA 80037 translocate 2 -> H+ + 2 phosphate + 2 GDP + KLMA 80037 translocate 3  (cytoplasm)

14540. KLMA_80045 signal peptide recognition (KLMA_80045_co_translation_TC_sec_SRPC_complex)
   KLMA 80045 peptide -> KLMA 80045 translocate 1  (cytoplasm)

14541. KLMA_80045 signal peptide recognition (KLMA_80045_co_translation_TC_sec_SRC_complex)
   KLMA 80045 translocate 1 -> KLMA 80045 translocate 2  (cytoplasm)

14542. Biding of KLMA_80045-SRPC-SRC to the translocator SEC61C SRCPC and SRC dissociation (KLMA_80045_co_translation_TC_sec_SEC61C_complex)
   2 H2O + 2 GTP + KLMA 80045 translocate 2 -> H+ + 2 phosphate + 2 GDP + KLMA 80045 translocate 3  (cytoplasm)

14543. Biding of KLMA_80045-SRPC-SRC to the translocator SEC61C alternative SRCPC and SRC dissociation (KLMA_80045_co_translation_TC_sec_SSH1C_complex)
   2 H2O + 2 GTP + KLMA 80045 translocate 2 -> H+ + 2 phosphate + 2 GDP + KLMA 80045 translocate 3  (cytoplasm)

14544. KLMA_80049 signal peptide recognition (KLMA_80049_co_translation_TC_sec_SRPC_complex)
   KLMA 80049 peptide -> KLMA 80049 translocate 1  (cytoplasm)

14545. KLMA_80049 signal peptide recognition (KLMA_80049_co_translation_TC_sec_SRC_complex)
   KLMA 80049 translocate 1 -> KLMA 80049 translocate 2  (cytoplasm)

14546. Biding of KLMA_80049-SRPC-SRC to the translocator SEC61C SRCPC and SRC dissociation (KLMA_80049_co_translation_TC_sec_SEC61C_complex)
   2 H2O + 2 GTP + KLMA 80049 translocate 2 -> H+ + 2 phosphate + 2 GDP + KLMA 80049 translocate 3  (cytoplasm)

14547. Biding of KLMA_80049-SRPC-SRC to the translocator SEC61C alternative SRCPC and SRC dissociation (KLMA_80049_co_translation_TC_sec_SSH1C_complex)
   2 H2O + 2 GTP + KLMA 80049 translocate 2 -> H+ + 2 phosphate + 2 GDP + KLMA 80049 translocate 3  (cytoplasm)

14548. KLMA_80050 folding into c (KLMA_80050_folding_c)
   KLMA 80050 peptide -> KLMA 80050 folding  (cytoplasm)

14549. KLMA_80050 Misfolding (KLMA_80050_misfold_c)
   KLMA 80050 folding -> KLMA 80050 misfolding  (cytoplasm)

14550. KLMA_80050 Misfolding (KLMA_80050_degradation_misfolding_c)
   KLMA 80050 misfolding -> KLMA 80050 subunit  (cytoplasm)

14551. r_KLMA_80050_subunit_degradation
   431 ATP + 431 H2O + KLMA 80050 subunit -> 431 H+ + 431 ADP + 431 phosphate + 24 L-glycine + 27 L-serine + 27 L-glutamate + 9 L-glutamine + 21 L-aspartate + 12 L-alanine + 18 L-asparagine + 12 L-arginine + 15 L-threonine + 9 L-cysteine + 6 L-tryptophan + 7 L-methionine + 24 L-leucine + 30 L-valine + 27 L-isoleucine + 17 L-lysine + 15 L-proline + 8 L-histidine + 12 L-phenylalanine + 13 L-tyrosine  (cytoplasm)

14552. KLMA_80051 folding into c (KLMA_80051_folding_c)
   KLMA 80051 peptide -> KLMA 80051 folding  (cytoplasm)

14553. KLMA_80051 Misfolding (KLMA_80051_misfold_c)
   KLMA 80051 folding -> KLMA 80051 misfolding  (cytoplasm)

14554. KLMA_80051 Misfolding (KLMA_80051_degradation_misfolding_c)
   KLMA 80051 misfolding -> KLMA 80051 subunit  (cytoplasm)

14555. r_KLMA_80051_subunit_degradation
   796 ATP + 796 H2O + KLMA 80051 subunit -> 796 H+ + 796 ADP + 796 phosphate + 39 L-glycine + 34 L-serine + 44 L-glutamate + 27 L-glutamine + 35 L-aspartate + 49 L-alanine + 22 L-asparagine + 25 L-arginine + 43 L-threonine + 5 L-cysteine + 7 L-tryptophan + 16 L-methionine + 44 L-leucine + 43 L-valine + 36 L-isoleucine + 41 L-lysine + 31 L-proline + 13 L-histidine + 36 L-phenylalanine + 24 L-tyrosine  (cytoplasm)

14556. KLMA_80054_Post_translation_PSTA_sec_RAC_complex
   KLMA 80054 peptide -> KLMA 80054 translocate 1  (cytoplasm)

14557. KLMA_80054_Post_translation_PSTA_sec_Ssa1_Ydj1_Snl1_complex
   ATP + H2O + KLMA 80054 translocate 1 -> H+ + ADP + phosphate + KLMA 80054 translocate 2  (cytoplasm)

14558. KLMA_80054_Post_translation_PSTA_sec_SEC61SEC63C_complex
   KLMA 80054 translocate 2 -> KLMA 80054 translocate 3  (cytoplasm)

14559. KLMA_80059 folding into c (KLMA_80059_folding_c)
   KLMA 80059 peptide -> KLMA 80059 folding  (cytoplasm)

14560. KLMA_80059 Misfolding (KLMA_80059_misfold_c)
   KLMA 80059 folding -> KLMA 80059 misfolding  (cytoplasm)

14561. KLMA_80059 Misfolding (KLMA_80059_degradation_misfolding_c)
   KLMA 80059 misfolding -> KLMA 80059 subunit  (cytoplasm)

14562. r_KLMA_80059_subunit_degradation
   430 ATP + 430 H2O + KLMA 80059 subunit -> 430 H+ + 430 ADP + 430 phosphate + 27 L-glycine + 23 L-serine + 16 L-glutamate + 7 L-glutamine + 22 L-aspartate + 34 L-alanine + 12 L-asparagine + 11 L-arginine + 23 L-threonine + 2 L-cysteine + 3 L-tryptophan + 7 L-methionine + 21 L-leucine + 35 L-valine + 25 L-isoleucine + 25 L-lysine + 12 L-proline + 6 L-histidine + 13 L-phenylalanine + 8 L-tyrosine  (cytoplasm)

14563. KLMA_80061 folding into c (KLMA_80061_folding_c)
   KLMA 80061 peptide -> KLMA 80061 folding  (cytoplasm)

14564. KLMA_80061 Misfolding (KLMA_80061_misfold_c)
   KLMA 80061 folding -> KLMA 80061 misfolding  (cytoplasm)

14565. KLMA_80061 Misfolding (KLMA_80061_degradation_misfolding_c)
   KLMA 80061 misfolding -> KLMA 80061 subunit  (cytoplasm)

14566. r_KLMA_80061_subunit_degradation
   652 ATP + 652 H2O + KLMA 80061 subunit -> 652 H+ + 652 ADP + 652 phosphate + 36 L-glycine + 28 L-serine + 36 L-glutamate + 25 L-glutamine + 34 L-aspartate + 32 L-alanine + 17 L-asparagine + 33 L-arginine + 22 L-threonine + 2 L-cysteine + 6 L-tryptophan + 8 L-methionine + 54 L-leucine + 43 L-valine + 22 L-isoleucine + 22 L-lysine + 32 L-proline + 13 L-histidine + 21 L-phenylalanine + 17 L-tyrosine  (cytoplasm)

14567. KLMA_80062 signal peptide recognition (KLMA_80062_co_translation_TC_sec_SRPC_complex)
   KLMA 80062 peptide -> KLMA 80062 translocate 1  (cytoplasm)

14568. KLMA_80062 signal peptide recognition (KLMA_80062_co_translation_TC_sec_SRC_complex)
   KLMA 80062 translocate 1 -> KLMA 80062 translocate 2  (cytoplasm)

14569. Biding of KLMA_80062-SRPC-SRC to the translocator SEC61C SRCPC and SRC dissociation (KLMA_80062_co_translation_TC_sec_SEC61C_complex)
   2 H2O + 2 GTP + KLMA 80062 translocate 2 -> H+ + 2 phosphate + 2 GDP + KLMA 80062 translocate 3  (cytoplasm)

14570. Biding of KLMA_80062-SRPC-SRC to the translocator SEC61C alternative SRCPC and SRC dissociation (KLMA_80062_co_translation_TC_sec_SSH1C_complex)
   2 H2O + 2 GTP + KLMA 80062 translocate 2 -> H+ + 2 phosphate + 2 GDP + KLMA 80062 translocate 3  (cytoplasm)

14571. KLMA_80063 signal peptide recognition (KLMA_80063_co_translation_TC_sec_SRPC_complex)
   KLMA 80063 peptide -> KLMA 80063 translocate 1  (cytoplasm)

14572. KLMA_80063 signal peptide recognition (KLMA_80063_co_translation_TC_sec_SRC_complex)
   KLMA 80063 translocate 1 -> KLMA 80063 translocate 2  (cytoplasm)

14573. Biding of KLMA_80063-SRPC-SRC to the translocator SEC61C SRCPC and SRC dissociation (KLMA_80063_co_translation_TC_sec_SEC61C_complex)
   2 H2O + 2 GTP + KLMA 80063 translocate 2 -> H+ + 2 phosphate + 2 GDP + KLMA 80063 translocate 3  (cytoplasm)

14574. Biding of KLMA_80063-SRPC-SRC to the translocator SEC61C alternative SRCPC and SRC dissociation (KLMA_80063_co_translation_TC_sec_SSH1C_complex)
   2 H2O + 2 GTP + KLMA 80063 translocate 2 -> H+ + 2 phosphate + 2 GDP + KLMA 80063 translocate 3  (cytoplasm)

14575. KLMA_80064 signal peptide recognition (KLMA_80064_co_translation_TC_sec_SRPC_complex)
   KLMA 80064 peptide -> KLMA 80064 translocate 1  (cytoplasm)

14576. KLMA_80064 signal peptide recognition (KLMA_80064_co_translation_TC_sec_SRC_complex)
   KLMA 80064 translocate 1 -> KLMA 80064 translocate 2  (cytoplasm)

14577. Biding of KLMA_80064-SRPC-SRC to the translocator SEC61C SRCPC and SRC dissociation (KLMA_80064_co_translation_TC_sec_SEC61C_complex)
   2 H2O + 2 GTP + KLMA 80064 translocate 2 -> H+ + 2 phosphate + 2 GDP + KLMA 80064 translocate 3  (cytoplasm)

14578. Biding of KLMA_80064-SRPC-SRC to the translocator SEC61C alternative SRCPC and SRC dissociation (KLMA_80064_co_translation_TC_sec_SSH1C_complex)
   2 H2O + 2 GTP + KLMA 80064 translocate 2 -> H+ + 2 phosphate + 2 GDP + KLMA 80064 translocate 3  (cytoplasm)

14579. KLMA_80066 folding into c (KLMA_80066_folding_c)
   KLMA 80066 peptide -> KLMA 80066 folding  (cytoplasm)

14580. KLMA_80066 Misfolding (KLMA_80066_misfold_c)
   KLMA 80066 folding -> KLMA 80066 misfolding  (cytoplasm)

14581. KLMA_80066 Misfolding (KLMA_80066_degradation_misfolding_c)
   KLMA 80066 misfolding -> KLMA 80066 subunit  (cytoplasm)

14582. r_KLMA_80066_subunit_degradation
   782 ATP + 782 H2O + KLMA 80066 subunit -> 782 H+ + 782 ADP + 782 phosphate + 36 L-glycine + 49 L-serine + 35 L-glutamate + 30 L-glutamine + 41 L-aspartate + 46 L-alanine + 28 L-asparagine + 25 L-arginine + 36 L-threonine + 17 L-cysteine + 11 L-tryptophan + 9 L-methionine + 57 L-leucine + 40 L-valine + 25 L-isoleucine + 30 L-lysine + 32 L-proline + 13 L-histidine + 22 L-phenylalanine + 21 L-tyrosine  (cytoplasm)

14583. KLMA_80068_Post_translation_PSTA_sec_RAC_complex
   KLMA 80068 peptide -> KLMA 80068 translocate 1  (cytoplasm)

14584. KLMA_80068_Post_translation_PSTA_sec_Ssa1_Ydj1_Snl1_complex
   ATP + H2O + KLMA 80068 translocate 1 -> H+ + ADP + phosphate + KLMA 80068 translocate 2  (cytoplasm)

14585. KLMA_80068_Post_translation_PSTA_sec_SEC61SEC63C_complex
   KLMA 80068 translocate 2 -> KLMA 80068 translocate 3  (cytoplasm)

14586. KLMA_80071 signal peptide recognition (KLMA_80071_co_translation_TC_sec_SRPC_complex)
   KLMA 80071 peptide -> KLMA 80071 translocate 1  (cytoplasm)

14587. KLMA_80071 signal peptide recognition (KLMA_80071_co_translation_TC_sec_SRC_complex)
   KLMA 80071 translocate 1 -> KLMA 80071 translocate 2  (cytoplasm)

14588. Biding of KLMA_80071-SRPC-SRC to the translocator SEC61C SRCPC and SRC dissociation (KLMA_80071_co_translation_TC_sec_SEC61C_complex)
   2 H2O + 2 GTP + KLMA 80071 translocate 2 -> H+ + 2 phosphate + 2 GDP + KLMA 80071 translocate 3  (cytoplasm)

14589. Biding of KLMA_80071-SRPC-SRC to the translocator SEC61C alternative SRCPC and SRC dissociation (KLMA_80071_co_translation_TC_sec_SSH1C_complex)
   2 H2O + 2 GTP + KLMA 80071 translocate 2 -> H+ + 2 phosphate + 2 GDP + KLMA 80071 translocate 3  (cytoplasm)

14590. KLMA_80074 signal peptide recognition (KLMA_80074_co_translation_TC_sec_SRPC_complex)
   KLMA 80074 peptide -> KLMA 80074 translocate 1  (cytoplasm)

14591. KLMA_80074 signal peptide recognition (KLMA_80074_co_translation_TC_sec_SRC_complex)
   KLMA 80074 translocate 1 -> KLMA 80074 translocate 2  (cytoplasm)

14592. Biding of KLMA_80074-SRPC-SRC to the translocator SEC61C SRCPC and SRC dissociation (KLMA_80074_co_translation_TC_sec_SEC61C_complex)
   2 H2O + 2 GTP + KLMA 80074 translocate 2 -> H+ + 2 phosphate + 2 GDP + KLMA 80074 translocate 3  (cytoplasm)

14593. Biding of KLMA_80074-SRPC-SRC to the translocator SEC61C alternative SRCPC and SRC dissociation (KLMA_80074_co_translation_TC_sec_SSH1C_complex)
   2 H2O + 2 GTP + KLMA 80074 translocate 2 -> H+ + 2 phosphate + 2 GDP + KLMA 80074 translocate 3  (cytoplasm)

14594. KLMA_80099 folding into c (KLMA_80099_folding_c)
   KLMA 80099 peptide -> KLMA 80099 folding  (cytoplasm)

14595. KLMA_80099 Misfolding (KLMA_80099_misfold_c)
   KLMA 80099 folding -> KLMA 80099 misfolding  (cytoplasm)

14596. KLMA_80099 Misfolding (KLMA_80099_degradation_misfolding_c)
   KLMA 80099 misfolding -> KLMA 80099 subunit  (cytoplasm)

14597. r_KLMA_80099_subunit_degradation
   488 ATP + 488 H2O + KLMA 80099 subunit -> 488 H+ + 488 ADP + 488 phosphate + 36 L-glycine + 35 L-serine + 25 L-glutamate + 14 L-glutamine + 20 L-aspartate + 29 L-alanine + 12 L-asparagine + 21 L-arginine + 22 L-threonine + 5 L-cysteine + 10 L-methionine + 18 L-leucine + 26 L-valine + 26 L-isoleucine + 24 L-lysine + 22 L-proline + 7 L-histidine + 17 L-phenylalanine + 8 L-tyrosine  (cytoplasm)

14598. KLMA_80101_Post_translation_PSTA_sec_RAC_complex
   KLMA 80101 peptide -> KLMA 80101 translocate 1  (cytoplasm)

14599. KLMA_80101_Post_translation_PSTA_sec_Ssa1_Ydj1_Snl1_complex
   ATP + H2O + KLMA 80101 translocate 1 -> H+ + ADP + phosphate + KLMA 80101 translocate 2  (cytoplasm)

14600. KLMA_80101_Post_translation_PSTA_sec_SEC61SEC63C_complex
   KLMA 80101 translocate 2 -> KLMA 80101 translocate 3  (cytoplasm)

14601. KLMA_80106 signal peptide recognition (KLMA_80106_co_translation_TC_sec_SRPC_complex)
   KLMA 80106 peptide -> KLMA 80106 translocate 1  (cytoplasm)

14602. KLMA_80106 signal peptide recognition (KLMA_80106_co_translation_TC_sec_SRC_complex)
   KLMA 80106 translocate 1 -> KLMA 80106 translocate 2  (cytoplasm)

14603. Biding of KLMA_80106-SRPC-SRC to the translocator SEC61C SRCPC and SRC dissociation (KLMA_80106_co_translation_TC_sec_SEC61C_complex)
   2 H2O + 2 GTP + KLMA 80106 translocate 2 -> H+ + 2 phosphate + 2 GDP + KLMA 80106 translocate 3  (cytoplasm)

14604. Biding of KLMA_80106-SRPC-SRC to the translocator SEC61C alternative SRCPC and SRC dissociation (KLMA_80106_co_translation_TC_sec_SSH1C_complex)
   2 H2O + 2 GTP + KLMA 80106 translocate 2 -> H+ + 2 phosphate + 2 GDP + KLMA 80106 translocate 3  (cytoplasm)

14605. KLMA_80113 folding into c (KLMA_80113_folding_c)
   KLMA 80113 peptide -> KLMA 80113 folding  (cytoplasm)

14606. KLMA_80113 Misfolding (KLMA_80113_misfold_c)
   KLMA 80113 folding -> KLMA 80113 misfolding  (cytoplasm)

14607. KLMA_80113 Misfolding (KLMA_80113_degradation_misfolding_c)
   KLMA 80113 misfolding -> KLMA 80113 subunit  (cytoplasm)

14608. r_KLMA_80113_subunit_degradation
   721 ATP + 721 H2O + KLMA 80113 subunit -> 721 H+ + 721 ADP + 721 phosphate + 48 L-glycine + 25 L-serine + 42 L-glutamate + 15 L-glutamine + 39 L-aspartate + 32 L-alanine + 22 L-asparagine + 19 L-arginine + 36 L-threonine + 3 L-cysteine + 12 L-tryptophan + 15 L-methionine + 49 L-leucine + 19 L-valine + 34 L-isoleucine + 41 L-lysine + 35 L-proline + 13 L-histidine + 29 L-phenylalanine + 28 L-tyrosine  (cytoplasm)

14609. KLMA_80122 signal peptide recognition (KLMA_80122_co_translation_TC_sec_SRPC_complex)
   KLMA 80122 peptide -> KLMA 80122 translocate 1  (cytoplasm)

14610. KLMA_80122 signal peptide recognition (KLMA_80122_co_translation_TC_sec_SRC_complex)
   KLMA 80122 translocate 1 -> KLMA 80122 translocate 2  (cytoplasm)

14611. Biding of KLMA_80122-SRPC-SRC to the translocator SEC61C SRCPC and SRC dissociation (KLMA_80122_co_translation_TC_sec_SEC61C_complex)
   2 H2O + 2 GTP + KLMA 80122 translocate 2 -> H+ + 2 phosphate + 2 GDP + KLMA 80122 translocate 3  (cytoplasm)

14612. Biding of KLMA_80122-SRPC-SRC to the translocator SEC61C alternative SRCPC and SRC dissociation (KLMA_80122_co_translation_TC_sec_SSH1C_complex)
   2 H2O + 2 GTP + KLMA 80122 translocate 2 -> H+ + 2 phosphate + 2 GDP + KLMA 80122 translocate 3  (cytoplasm)

14613. KLMA_80123 signal peptide recognition (KLMA_80123_co_translation_TC_sec_SRPC_complex)
   KLMA 80123 peptide -> KLMA 80123 translocate 1  (cytoplasm)

14614. KLMA_80123 signal peptide recognition (KLMA_80123_co_translation_TC_sec_SRC_complex)
   KLMA 80123 translocate 1 -> KLMA 80123 translocate 2  (cytoplasm)

14615. Biding of KLMA_80123-SRPC-SRC to the translocator SEC61C SRCPC and SRC dissociation (KLMA_80123_co_translation_TC_sec_SEC61C_complex)
   2 H2O + 2 GTP + KLMA 80123 translocate 2 -> H+ + 2 phosphate + 2 GDP + KLMA 80123 translocate 3  (cytoplasm)

14616. Biding of KLMA_80123-SRPC-SRC to the translocator SEC61C alternative SRCPC and SRC dissociation (KLMA_80123_co_translation_TC_sec_SSH1C_complex)
   2 H2O + 2 GTP + KLMA 80123 translocate 2 -> H+ + 2 phosphate + 2 GDP + KLMA 80123 translocate 3  (cytoplasm)

14617. KLMA_80142 folding into c (KLMA_80142_folding_c)
   KLMA 80142 peptide -> KLMA 80142 folding  (cytoplasm)

14618. KLMA_80142 Misfolding (KLMA_80142_misfold_c)
   KLMA 80142 folding -> KLMA 80142 misfolding  (cytoplasm)

14619. KLMA_80142 Misfolding (KLMA_80142_degradation_misfolding_c)
   KLMA 80142 misfolding -> KLMA 80142 subunit  (cytoplasm)

14620. r_KLMA_80142_subunit_degradation
   282 ATP + 282 H2O + KLMA 80142 subunit -> 282 H+ + 282 ADP + 282 phosphate + 10 L-glycine + 15 L-serine + 13 L-glutamate + 11 L-glutamine + 14 L-aspartate + 10 L-alanine + 18 L-asparagine + 4 L-arginine + 10 L-threonine + 7 L-cysteine + L-tryptophan + 5 L-methionine + 26 L-leucine + 16 L-valine + 11 L-isoleucine + 17 L-lysine + 8 L-proline + 8 L-histidine + 8 L-phenylalanine + 6 L-tyrosine  (cytoplasm)

14621. KLMA_80149 folding into c (KLMA_80149_folding_c)
   KLMA 80149 peptide -> KLMA 80149 folding  (cytoplasm)

14622. KLMA_80149 Misfolding (KLMA_80149_misfold_c)
   KLMA 80149 folding -> KLMA 80149 misfolding  (cytoplasm)

14623. KLMA_80149 Misfolding (KLMA_80149_degradation_misfolding_c)
   KLMA 80149 misfolding -> KLMA 80149 subunit  (cytoplasm)

14624. r_KLMA_80149_subunit_degradation
   851 ATP + 851 H2O + KLMA 80149 subunit -> 851 H+ + 851 ADP + 851 phosphate + 28 L-glycine + 55 L-serine + 41 L-glutamate + 23 L-glutamine + 44 L-aspartate + 47 L-alanine + 28 L-asparagine + 25 L-arginine + 42 L-threonine + 8 L-cysteine + 14 L-tryptophan + 8 L-methionine + 58 L-leucine + 42 L-valine + 36 L-isoleucine + 41 L-lysine + 35 L-proline + 15 L-histidine + 44 L-phenylalanine + 22 L-tyrosine  (cytoplasm)

14625. KLMA_80151 signal peptide recognition (KLMA_80151_co_translation_TC_sec_SRPC_complex)
   KLMA 80151 peptide -> KLMA 80151 translocate 1  (cytoplasm)

14626. KLMA_80151 signal peptide recognition (KLMA_80151_co_translation_TC_sec_SRC_complex)
   KLMA 80151 translocate 1 -> KLMA 80151 translocate 2  (cytoplasm)

14627. Biding of KLMA_80151-SRPC-SRC to the translocator SEC61C SRCPC and SRC dissociation (KLMA_80151_co_translation_TC_sec_SEC61C_complex)
   2 H2O + 2 GTP + KLMA 80151 translocate 2 -> H+ + 2 phosphate + 2 GDP + KLMA 80151 translocate 3  (cytoplasm)

14628. Biding of KLMA_80151-SRPC-SRC to the translocator SEC61C alternative SRCPC and SRC dissociation (KLMA_80151_co_translation_TC_sec_SSH1C_complex)
   2 H2O + 2 GTP + KLMA 80151 translocate 2 -> H+ + 2 phosphate + 2 GDP + KLMA 80151 translocate 3  (cytoplasm)

14629. KLMA_80153 folding into c (KLMA_80153_folding_c)
   KLMA 80153 peptide -> KLMA 80153 folding  (cytoplasm)

14630. KLMA_80153 Misfolding (KLMA_80153_misfold_c)
   KLMA 80153 folding -> KLMA 80153 misfolding  (cytoplasm)

14631. KLMA_80153 Misfolding (KLMA_80153_degradation_misfolding_c)
   KLMA 80153 misfolding -> KLMA 80153 subunit  (cytoplasm)

14632. r_KLMA_80153_subunit_degradation
   721 ATP + 721 H2O + KLMA 80153 subunit -> 721 H+ + 721 ADP + 721 phosphate + 48 L-glycine + 25 L-serine + 42 L-glutamate + 15 L-glutamine + 39 L-aspartate + 32 L-alanine + 22 L-asparagine + 19 L-arginine + 36 L-threonine + 3 L-cysteine + 12 L-tryptophan + 15 L-methionine + 49 L-leucine + 19 L-valine + 34 L-isoleucine + 41 L-lysine + 35 L-proline + 13 L-histidine + 29 L-phenylalanine + 28 L-tyrosine  (cytoplasm)

14633. KLMA_80165 folding into c (KLMA_80165_folding_c)
   KLMA 80165 peptide -> KLMA 80165 folding  (cytoplasm)

14634. KLMA_80165 Misfolding (KLMA_80165_misfold_c)
   KLMA 80165 folding -> KLMA 80165 misfolding  (cytoplasm)

14635. KLMA_80165 Misfolding (KLMA_80165_degradation_misfolding_c)
   KLMA 80165 misfolding -> KLMA 80165 subunit  (cytoplasm)

14636. r_KLMA_80165_subunit_degradation
   505 ATP + 505 H2O + KLMA 80165 subunit -> 505 H+ + 505 ADP + 505 phosphate + 21 L-glycine + 23 L-serine + 30 L-glutamate + 12 L-glutamine + 25 L-aspartate + 22 L-alanine + 23 L-asparagine + 19 L-arginine + 25 L-threonine + 6 L-cysteine + L-tryptophan + 6 L-methionine + 46 L-leucine + 23 L-valine + 31 L-isoleucine + 27 L-lysine + 19 L-proline + 4 L-histidine + 11 L-phenylalanine + 16 L-tyrosine  (cytoplasm)

14637. KLMA_80174_Post_translation_PSTA_sec_RAC_complex
   KLMA 80174 peptide -> KLMA 80174 translocate 1  (cytoplasm)

14638. KLMA_80174_Post_translation_PSTA_sec_Ssa1_Ydj1_Snl1_complex
   ATP + H2O + KLMA 80174 translocate 1 -> H+ + ADP + phosphate + KLMA 80174 translocate 2  (cytoplasm)

14639. KLMA_80174_Post_translation_PSTA_sec_SEC61SEC63C_complex
   KLMA 80174 translocate 2 -> KLMA 80174 translocate 3  (cytoplasm)

14640. KLMA_80178 folding into c (KLMA_80178_folding_c)
   KLMA 80178 peptide -> KLMA 80178 folding  (cytoplasm)

14641. KLMA_80178 Misfolding (KLMA_80178_misfold_c)
   KLMA 80178 folding -> KLMA 80178 misfolding  (cytoplasm)

14642. KLMA_80178 Misfolding (KLMA_80178_degradation_misfolding_c)
   KLMA 80178 misfolding -> KLMA 80178 subunit  (cytoplasm)

14643. r_KLMA_80178_subunit_degradation
   721 ATP + 721 H2O + KLMA 80178 subunit -> 721 H+ + 721 ADP + 721 phosphate + 48 L-glycine + 25 L-serine + 42 L-glutamate + 15 L-glutamine + 39 L-aspartate + 32 L-alanine + 22 L-asparagine + 19 L-arginine + 36 L-threonine + 3 L-cysteine + 12 L-tryptophan + 15 L-methionine + 49 L-leucine + 19 L-valine + 34 L-isoleucine + 41 L-lysine + 35 L-proline + 13 L-histidine + 29 L-phenylalanine + 28 L-tyrosine  (cytoplasm)

14644. KLMA_80179_Post_translation_PSTA_sec_RAC_complex
   KLMA 80179 peptide -> KLMA 80179 translocate 1  (cytoplasm)

14645. KLMA_80179_Post_translation_PSTA_sec_Ssa1_Ydj1_Snl1_complex
   ATP + H2O + KLMA 80179 translocate 1 -> H+ + ADP + phosphate + KLMA 80179 translocate 2  (cytoplasm)

14646. KLMA_80179_Post_translation_PSTA_sec_SEC61SEC63C_complex
   KLMA 80179 translocate 2 -> KLMA 80179 translocate 3  (cytoplasm)

14647. KLMA_80180 folding into c (KLMA_80180_folding_c)
   KLMA 80180 peptide -> KLMA 80180 folding  (cytoplasm)

14648. KLMA_80180 Misfolding (KLMA_80180_misfold_c)
   KLMA 80180 folding -> KLMA 80180 misfolding  (cytoplasm)

14649. KLMA_80180 Misfolding (KLMA_80180_degradation_misfolding_c)
   KLMA 80180 misfolding -> KLMA 80180 subunit  (cytoplasm)

14650. r_KLMA_80180_subunit_degradation
   721 ATP + 721 H2O + KLMA 80180 subunit -> 721 H+ + 721 ADP + 721 phosphate + 48 L-glycine + 25 L-serine + 42 L-glutamate + 15 L-glutamine + 39 L-aspartate + 32 L-alanine + 22 L-asparagine + 19 L-arginine + 36 L-threonine + 3 L-cysteine + 12 L-tryptophan + 15 L-methionine + 49 L-leucine + 19 L-valine + 34 L-isoleucine + 41 L-lysine + 35 L-proline + 13 L-histidine + 29 L-phenylalanine + 28 L-tyrosine  (cytoplasm)

14651. KLMA_80185 signal peptide recognition (KLMA_80185_co_translation_TC_sec_SRPC_complex)
   KLMA 80185 peptide -> KLMA 80185 translocate 1  (cytoplasm)

14652. KLMA_80185 signal peptide recognition (KLMA_80185_co_translation_TC_sec_SRC_complex)
   KLMA 80185 translocate 1 -> KLMA 80185 translocate 2  (cytoplasm)

14653. Biding of KLMA_80185-SRPC-SRC to the translocator SEC61C SRCPC and SRC dissociation (KLMA_80185_co_translation_TC_sec_SEC61C_complex)
   2 H2O + 2 GTP + KLMA 80185 translocate 2 -> H+ + 2 phosphate + 2 GDP + KLMA 80185 translocate 3  (cytoplasm)

14654. Biding of KLMA_80185-SRPC-SRC to the translocator SEC61C alternative SRCPC and SRC dissociation (KLMA_80185_co_translation_TC_sec_SSH1C_complex)
   2 H2O + 2 GTP + KLMA 80185 translocate 2 -> H+ + 2 phosphate + 2 GDP + KLMA 80185 translocate 3  (cytoplasm)

14655. KLMA_80197 signal peptide recognition (KLMA_80197_co_translation_TC_sec_SRPC_complex)
   KLMA 80197 peptide -> KLMA 80197 translocate 1  (cytoplasm)

14656. KLMA_80197 signal peptide recognition (KLMA_80197_co_translation_TC_sec_SRC_complex)
   KLMA 80197 translocate 1 -> KLMA 80197 translocate 2  (cytoplasm)

14657. Biding of KLMA_80197-SRPC-SRC to the translocator SEC61C SRCPC and SRC dissociation (KLMA_80197_co_translation_TC_sec_SEC61C_complex)
   2 H2O + 2 GTP + KLMA 80197 translocate 2 -> H+ + 2 phosphate + 2 GDP + KLMA 80197 translocate 3  (cytoplasm)

14658. Biding of KLMA_80197-SRPC-SRC to the translocator SEC61C alternative SRCPC and SRC dissociation (KLMA_80197_co_translation_TC_sec_SSH1C_complex)
   2 H2O + 2 GTP + KLMA 80197 translocate 2 -> H+ + 2 phosphate + 2 GDP + KLMA 80197 translocate 3  (cytoplasm)

14659. KLMA_80200 folding into c (KLMA_80200_folding_c)
   KLMA 80200 peptide -> KLMA 80200 folding  (cytoplasm)

14660. KLMA_80200 Misfolding (KLMA_80200_misfold_c)
   KLMA 80200 folding -> KLMA 80200 misfolding  (cytoplasm)

14661. KLMA_80200 Misfolding (KLMA_80200_degradation_misfolding_c)
   KLMA 80200 misfolding -> KLMA 80200 subunit  (cytoplasm)

14662. r_KLMA_80200_subunit_degradation
   721 ATP + 721 H2O + KLMA 80200 subunit -> 721 H+ + 721 ADP + 721 phosphate + 48 L-glycine + 25 L-serine + 42 L-glutamate + 15 L-glutamine + 39 L-aspartate + 32 L-alanine + 22 L-asparagine + 19 L-arginine + 36 L-threonine + 3 L-cysteine + 12 L-tryptophan + 15 L-methionine + 49 L-leucine + 19 L-valine + 34 L-isoleucine + 41 L-lysine + 35 L-proline + 13 L-histidine + 29 L-phenylalanine + 28 L-tyrosine  (cytoplasm)

14663. KLMA_80204 signal peptide recognition (KLMA_80204_co_translation_TC_sec_SRPC_complex)
   KLMA 80204 peptide -> KLMA 80204 translocate 1  (cytoplasm)

14664. KLMA_80204 signal peptide recognition (KLMA_80204_co_translation_TC_sec_SRC_complex)
   KLMA 80204 translocate 1 -> KLMA 80204 translocate 2  (cytoplasm)

14665. Biding of KLMA_80204-SRPC-SRC to the translocator SEC61C SRCPC and SRC dissociation (KLMA_80204_co_translation_TC_sec_SEC61C_complex)
   2 H2O + 2 GTP + KLMA 80204 translocate 2 -> H+ + 2 phosphate + 2 GDP + KLMA 80204 translocate 3  (cytoplasm)

14666. Biding of KLMA_80204-SRPC-SRC to the translocator SEC61C alternative SRCPC and SRC dissociation (KLMA_80204_co_translation_TC_sec_SSH1C_complex)
   2 H2O + 2 GTP + KLMA 80204 translocate 2 -> H+ + 2 phosphate + 2 GDP + KLMA 80204 translocate 3  (cytoplasm)

14667. KLMA_80208_Post_translation_PSTA_sec_RAC_complex
   KLMA 80208 peptide -> KLMA 80208 translocate 1  (cytoplasm)

14668. KLMA_80208_Post_translation_PSTA_sec_Ssa1_Ydj1_Snl1_complex
   ATP + H2O + KLMA 80208 translocate 1 -> H+ + ADP + phosphate + KLMA 80208 translocate 2  (cytoplasm)

14669. KLMA_80208_Post_translation_PSTA_sec_SEC61SEC63C_complex
   KLMA 80208 translocate 2 -> KLMA 80208 translocate 3  (cytoplasm)

14670. KLMA_80225 signal peptide recognition (KLMA_80225_co_translation_TC_sec_SRPC_complex)
   KLMA 80225 peptide -> KLMA 80225 translocate 1  (cytoplasm)

14671. KLMA_80225 signal peptide recognition (KLMA_80225_co_translation_TC_sec_SRC_complex)
   KLMA 80225 translocate 1 -> KLMA 80225 translocate 2  (cytoplasm)

14672. Biding of KLMA_80225-SRPC-SRC to the translocator SEC61C SRCPC and SRC dissociation (KLMA_80225_co_translation_TC_sec_SEC61C_complex)
   2 H2O + 2 GTP + KLMA 80225 translocate 2 -> H+ + 2 phosphate + 2 GDP + KLMA 80225 translocate 3  (cytoplasm)

14673. Biding of KLMA_80225-SRPC-SRC to the translocator SEC61C alternative SRCPC and SRC dissociation (KLMA_80225_co_translation_TC_sec_SSH1C_complex)
   2 H2O + 2 GTP + KLMA 80225 translocate 2 -> H+ + 2 phosphate + 2 GDP + KLMA 80225 translocate 3  (cytoplasm)

14674. KLMA_80229 signal peptide recognition (KLMA_80229_co_translation_TC_sec_SRPC_complex)
   KLMA 80229 peptide -> KLMA 80229 translocate 1  (cytoplasm)

14675. KLMA_80229 signal peptide recognition (KLMA_80229_co_translation_TC_sec_SRC_complex)
   KLMA 80229 translocate 1 -> KLMA 80229 translocate 2  (cytoplasm)

14676. Biding of KLMA_80229-SRPC-SRC to the translocator SEC61C SRCPC and SRC dissociation (KLMA_80229_co_translation_TC_sec_SEC61C_complex)
   2 H2O + 2 GTP + KLMA 80229 translocate 2 -> H+ + 2 phosphate + 2 GDP + KLMA 80229 translocate 3  (cytoplasm)

14677. Biding of KLMA_80229-SRPC-SRC to the translocator SEC61C alternative SRCPC and SRC dissociation (KLMA_80229_co_translation_TC_sec_SSH1C_complex)
   2 H2O + 2 GTP + KLMA 80229 translocate 2 -> H+ + 2 phosphate + 2 GDP + KLMA 80229 translocate 3  (cytoplasm)

14678. KLMA_80235_Post_translation_PSTB_sec_Sgt2_Get4_Get5_complex
   KLMA 80235 peptide -> KLMA 80235 translocate 1  (cytoplasm)